Exchange and demand reactions in an organism or community that the file does not name
Subsystem of 1496.5996.PATRIC.KEGGprot.bhi (csbl/cdifficile_diet_interactions), a genome-scale metabolic model of an organism or community that the file does not name. It holds 47 reactions.

Boundary reactions, extracellular, both ways: Mg; Cl-; L-Valine; Co2+; L-Arginine; L-Lysine; BIOT; Sucrose; L-Methionine; L-Isoleucine; Pyridoxol; L-Tryptophan; Phosphate; Na+; Nicotinamide; Ca2+; Fe2+; L-Proline; L-Leucine; L-Glutamate; L-Phenylalanine; Cytosine; L-Tyrosine; Riboflavin; L-Histidine; Mn2+; Nitrite; K+; Trithionate; Nitrate; HYXN; PAN; Folate; H+; H2O; D-glucose-6-phosphate; Ubiquinol-8; L-Alanine; L-Asparagine; L-Aspartate; L-Cysteine; L-Glutamine; Glycine; L-Serine; L-Threonine; D-Glucose.

Boundary reactions, cytosol, leaves the system: Biomass.